modelTryMod (ZenglerLab/Thauera): Valine, leucine and isoleucine degradation
Organism: an organism or community that the file does not name
6 reactions and 22 genes.

1. 3-hydroxyisobutyrate dehydrogenase (HIBDkt), EC 1.1.1.35
   NAD+ + 3-Hydroxy-2-methylpropanoate → H+ + NADH + (S)-Methylmalonate semialdehyde  (cytosol)
   Genes: (TMZ1T_RS06355) or (TMZ1T_RS15875) or (TMZ1T_RS15880)

2. (S)-Methylmalonate semialdehyde:NAD+ oxidoreductase (CoA-propanoylating) (MMTSAO), EC 1.2.1.27
   NAD+ + CoA + (S)-Methylmalonate semialdehyde → Propanoyl-CoA + NADH + CO2  (cytosol)
   Genes: (TMZ1T_RS02060) or (TMZ1T_RS03110) or (TMZ1T_RS03730) or (TMZ1T_RS14245) or (TMZ1T_RS14795)

3. 2-oxoisovalerate dehydrogenase (acylating; 4-methyl-2-oxopentaoate) (OIVD1r), EC 1.2.1, 1.2.1.25
   NAD+ + 4-Methyl-2-oxopentanoate + CoA ⇌ NADH + CO2 + Isovaleryl-CoA  (cytosol)
   Genes: (TMZ1T_RS06955) or (TMZ1T_RS09745) or (TMZ1T_RS12115) or ((TMZ1T_RS15355) and (TMZ1T_RS11980)) or (TMZ1T_RS12110) or (TMZ1T_RS15360) or ((TMZ1T_RS17210) and (TMZ1T_RS09755) and (TMZ1T_RS06950))

4. 3-Methylbutanoyl-CoA:(acceptor) 2,3-oxidoreductase (MBCOAi), EC 1.3.8.4, 1.3.8.7, 1.3.99.10
   FAD + Isovaleryl-CoA → FADH2 + 3-Methylbut-2-enoyl-CoA  (cytosol)
   Genes: (TMZ1T_RS01965) or (TMZ1T_RS02015) or (TMZ1T_RS03570) or (TMZ1T_RS03640)

5. 2-oxoisovalerate dehydrogenase (acylating; 3-methyl-2-oxobutanoate) (OIVD2), EC 1.2.1.25
   NAD+ + 3-Methyl-2-oxobutanoate + CoA → NADH + CO2 + Isobutyryl-CoA  (cytosol)
   Genes: (TMZ1T_RS06955) or (TMZ1T_RS09745) or (TMZ1T_RS12115) or ((TMZ1T_RS15355) and (TMZ1T_RS11980)) or (TMZ1T_RS12110) or (TMZ1T_RS15360) or ((TMZ1T_RS17210) and (TMZ1T_RS09755) and (TMZ1T_RS06950))

6. 2-oxoisovalerate dehydrogenase (acylating; 3-methyl-2-oxopentanoate) (OIVD3), EC 1.2.1, 1.2.1.25
   NAD+ + CoA + (S)-3-Methyl-2-oxopentanoate → NADH + CO2 + 2-Methylbutanoyl-CoA  (cytosol)
   Genes: (TMZ1T_RS06955) or (TMZ1T_RS09745) or (TMZ1T_RS12115) or ((TMZ1T_RS15355) and (TMZ1T_RS11980)) or (TMZ1T_RS12110) or (TMZ1T_RS15360) or ((TMZ1T_RS17210) and (TMZ1T_RS09755) and (TMZ1T_RS06950))